One subsystem of AGORA2 Salmonella enterica subsp enterica serovar Enteritidis str 639016 6, a genome-scale metabolic model of Salmonella enterica subsp enterica serovar Enteritidis str 639016 6, version 2.01: 13 reactions and 14 genes.

- 5-amino-1-(5-phospho-D-ribosyl)imidazole + H2O → 4-Amino-5-hydroxymethyl-2-methylpyrimidine + glycolaldehyde + 0.5 O2 + phosphate in the cytosol. 4-amino-5-hydroxymethyl-2-methylpyrimidine synthetase, encoded by SEEE0166_RS33970.
- 4-Amino-5-hydroxymethyl-2-methylpyrimidine + ATP → 4-Amino-2-methyl-5-phosphomethylpyrimidine + ADP + H+ in the cytosol. hydroxymethylpyrimidine kinase (ATP) (EC 2.7.1.49), encoded by SEEE0166_RS39035.
- 4-Amino-2-methyl-5-phosphomethylpyrimidine + ATP → 2-Methyl-4-amino-5-hydroxymethylpyrimidine diphosphate + ADP in the cytosol. phosphomethylpyrimidine kinase (EC 2.7.4.7), encoded by 887065.3.3179_18.peg.
- 2-Methyl-4-amino-5-hydroxymethylpyrimidine diphosphate + 4-Methyl-5-(2-phosphoethyl)-thiazole + H+ → Diphosphate + Thiamin monophosphate in the cytosol. thiamine-phosphate diphosphorylase (EC 2.5.1.3), encoded by SEEE0166_RS33975.
- ATP + Thiamin monophosphate → ADP + Thiamine diphosphate in the cytosol. thiamine-phosphate kinase (EC 2.7.4.16), encoded by SEEE0166_RS44975.
- 2-Methyl-4-amino-5-hydroxymethylpyrimidine diphosphate + 4-Methyl-5-[2-(phosphonooxy)ethyl]-1,3-thiazole-2-carboxylate + 2 H+ ⇌ CO2 + Diphosphate + Thiamin monophosphate in the cytosol. Thiamine-phosphate diphosphorylase, encoded by 887065.3.2082_5.peg.
- 5-amino-1-(5-phospho-D-ribosyl)imidazole + H2O + NAD+ → 4-Amino-2-methyl-5-phosphomethylpyrimidine + 2 Formate + 3 H+ + NADH in the cytosol. 4-amino-2-methyl-5-phosphomethylpyrimidine synthetase, no gene assigned.
- 5-amino-1-(5-phospho-D-ribosyl)imidazole + S-Adenosyl-L-methionine → 4-Amino-2-methyl-5-phosphomethylpyrimidine + carbon monoxide + 5-Deoxyadenosine + Formate + 2 H+ + L-methionine in the cytosol. 4-amino-2-methyl-5-phosphomethylpyrimidine synthetase, encoded by 887065.3.2081_16.peg.
- 4-Methyl-5-(2-hydroxyethyl)-thiazole + ATP → 4-Methyl-5-(2-phosphoethyl)-thiazole + ADP + H+ in the cytosol. hydroxyethylthiazole kinase (EC 2.7.1.50), encoded by SEEE0166_RS39040.
- Adenylyl-[ThiS protein] + S-sulfanylcysteine-[IscS protein] + NADPH ⇌ AMP + HS-[IscS protein] + NADP+ + Thiocarboxy-[ThiS protein] in the cytosol. tRNA uracil 4-sulfurtransferase, encoded by 887065.3.4478_21.peg.
- 1-deoxy-D-xylulose 5-phosphate + Iminoglycine + Thiocarboxy-[ThiS protein] ⇌ 2-[(2R,5Z)-2-Carboxy-4-methylthiazol-5(2H)-ylidene]ethyl phosphate + 2 H2O + H+ + [ThiS protein] in the cytosol. Thiazole synthase, encoded by 887065.3.2085.peg.
- ATP + L-cysteine + 1-deoxy-D-xylulose 5-phosphate + L-tyrosine → 4-Hydroxy-benzyl alcohol + 4-Methyl-5-(2-phosphoethyl)-thiazole + L-alanine + AMP + CO2 + H2O + H+ + Diphosphate in the cytosol. thiazole phosphate synthesis, encoded by SEEE0166_RS33980 and unknown gene and SEEE0166_RS33990 and unknown gene and SEEE0166_RS33985 and unknown gene.
- ATP + Thiamin → ADP + H+ + Thiamin monophosphate in the cytosol. thiamine kinase (EC 2.7.1.89), encoded by SEEE0166_RS41165.

Subsystem: Thiamine metabolism